1262915.0 (lanl/friendlyNets): Vitamin B6 metabolism
Organism: Phascolarctobacterium sp. CAG:266
3 reactions and 2 genes.
The model file names no subsystems; reactions are grouped by the subsystem or pathway that their identifiers have in BiGG, VMH, KEGG or MetaCyc, so a group may be only a fragment of its pathway.

- Pyridoxal + ATP -> Pyridoxal phosphate + ADP + H+ in the cytosol. ATP:pyridoxal 5'-phosphotransferase (EC 2.7.1.35), encoded by CDB34845.1.
- 4-(Phosphonooxy)-threonine + H2O -> 4-Hydroxy-L-threonine + Phosphate in the cytosol. O-Phospho-4-hydroxy-L-threonine phospho-lyase (adding water) (EC 4.2.3.1), encoded by CDB35231.1.
- PM + ATP -> Pyridoxamine phosphate + ADP + H+ in the cytosol. ATP:pyridoxal 5'-phosphotransferase (EC 2.7.1.35), encoded by CDB34845.1.

Genes: CDB34845.1, CDB35231.1